1316414.3 (emmamglass/PATHGENN): Sulfur metabolism
Organism: Enterococcus sp. HSIEG1
3 reactions and 5 genes.
The model file names no subsystems; reactions are grouped by the subsystem or pathway that their identifiers have in BiGG, VMH, KEGG or MetaCyc, so a group may be only a fragment of its pathway.
The model names genes by KEGG entries, such as ega:AL523_01690. These are probably homologs, not this organism's own genes.

- H2O + 3-phosphoadenylylsulfate → Phosphate + APS in the cytosol. 3'-Phospho-5'-Adenylyl Sulfate 3'-Phosphohydrolase (EC 3.1.3.7), encoded by ega:AL523_01690 or lpx:ASU28_05625 or apoc:APORC_0278.
- 2 Cytochrome c3+ + H2S ⇌ S + H+ + 2 Cytochrome c2+ in the cytosol. hydrogen-sulfide:flavocytochrome c oxidoreductase (EC 1.8.2.3), encoded by proc:Ptc2401_00848.
- Alkanesulfonate + O2 + FMNH2 ⇌ H2O + FMN + Sulfite + RCHO in the cytosol. alkanesulfonate, reduced-FMN:oxygen oxidoreductase (EC 1.14.14.5), encoded by pam:PANA_1376.